One subsystem of Path2Models BMID000000141710, a genome-scale metabolic model of Burkholderia phymatum (strain DSM 17167 / STM815): 8 reactions and 20 genes.
The model assigns no subsystems; reactions are grouped by the KEGG pathway of their KEGG reaction, so a group may be only a fragment of its pathway. Arrows are two-way because the pipeline did not curate directions.

reaction | equation | compartment | EC | gene rule | PMID
R03898 | H2O + citraconate(2-) ⇌ D-erythro-3-methylmalate(2-) | intracellular | 4.2.1.35 | Bphy_4367 or Bphy_4368 or Bphy_6199 | -
(2R,3S)-3-methylmalate:NAD+ oxidoreductase | NADH(2-) + CO(2) + 2-oxobutanoate ⇌ D-erythro-3-methylmalate(2-) + NAD(+) | intracellular | 1.1.1.85, 1.1.1.n5 | Bphy_4369 | -
(R)-2-Methylmalate hydro-lyase | H2O + citraconate(2-) ⇌ D-citramalate(2-) | intracellular | 4.2.1.35 | Bphy_4367 or Bphy_4368 or Bphy_6199 | -
pyruvate:pyruvate acetaldehydetransferase (decarboxylating) | H(+) + 2 pyruvate ⇌ CO(2) + 2-acetyllactate | intracellular | 2.2.1.6, 4.1.3.18 | Bphy_2021 or Bphy_2022 or Bphy_2084 or Bphy_3016 or Bphy_5007 or MetaCyc_GI4Z_5081_MONOMER or MetaCyc_GI4Z_2071_MONOMER or MetaCyc_GI4Z_2072_MONOMER or MetaCyc_GI4Z_2134_MONOMER | -
4-hydroxy-4-methyl-2-oxoglutarate pyruvate-lyase (pyruvate-forming) | 2 pyruvate ⇌ 4-hydroxy-4-methyl-2-oxoglutarate(2-) | intracellular | 4.1.3.17 | Bphy_3207 or Bphy_6374 | -
Itaconate:CoA ligase (ADP-forming) | CoA + itaconate(2-) + ATP ⇌ itaconyl-CoA(5-) + ADP + phosphate | intracellular | 6.2.1.5 | Bphy_0443 or Bphy_0444 or Bphy_4692 or Bphy_4693 | -
L-erythro-3-Methylmalyl-CoA glyoxylate-lyase (propanoyl-CoA-forming) | glyoxylate + propionyl-CoA(4-) ⇌ (2R,3S)-β-methylmalyl-CoA | intracellular | 4.1.3.24 | Bphy_5924 | -
(3S)-citramalyl-CoA pyruvate-lyase (acetyl-CoA-forming) | acetyl-CoA(4-) + pyruvate ⇌ (3S)-citramalyl-CoA(5-) | intracellular | 4.1.3.22, 4.1.3.24, 4.1.3.25 | Bphy_5924 | -

Subsystem: C5-Branched dibasic acid metabolism